SRR9222138.asm1 (Gibbons-Lab/2021_microbiome_course_data): Reactions with no subsystem
Organism: an organism or community that the file does not name
45 reactions and 30 genes.

- NADH + Phenylacetaldehyde <=> NAD+ + Phenylethyl alcohol in the cytosol. Aryl alcohol dehydrogenase, no gene assigned.
- 3'-Phosphoadenylylselenate + Reduced thioredoxin => 2 H+ + Adenosine 3',5'-bisphosphate + Selenite + Oxidized thioredoxin in the cytosol. Phosphoadenylyl selenate reductase  thioredoxin, encoded by k141_61_36.
- 5-amino-1-(5-phospho-D-ribosyl)imidazole + S-Adenosyl-L-methionine => 4-Amino-2-methyl-5-phosphomethylpyrimidine + Carbon monoxide + 5'-Deoxyadenosine + Formate + H+ + L-Methionine in the cytosol. Phosphomethylpyrimidine synthase, encoded by k141_101_98.
- 4-Amino-2-methyl-5-phosphomethylpyrimidine + ATP => 2-Methyl-4-amino-5-hydroxymethylpyrimidine diphosphate + ADP + H+ in the cytosol. 4-amino-5-hydroxymethyl-2-methylpyrimidine 5-phosphotransferase (ATP), no gene assigned.
- 0.000223 10-Formyltetrahydrofolate + 0.513689 L-Alanine + 0.000223 S-Adenosyl-L-methionine + 0.295792 L-Arginine + 0.241055 L-Asparagine + 0.241055 L-Aspartate + 54.1248 ATP + 0.005205 Calcium + 0.005205 Chloride + 0.000576 CoA + 0.0001 Co2+ + 0.133508 CTP + 0.000709 Copper + 0.09158 L-Cysteine + 0.026166 DATP + 0.027017 DCTP + 0.027017 DGTP + 0.026166 DTTP + 0.000223 FAD + 0.006715 Fe2+ + 0.007808 Iron (Fe3+) + 0.26316 L-Glutamine + 0.26316 L-Glutamate + 0.612638 Glycine + 0.215096 GTP + 48.6015 H2O + 0.094738 L-Histidine + 0.290529 L-Isoleucine + 0.195193 Potassium + 0.450531 L-Leucine + 0.343161 L-Lysine + 0.153686 L-Methionine + 0.008675 Magnesium + 0.000223 5,10-Methylenetetrahydrofolate + 0.000691 Manganese + 0.0001 Menaquinol 8 + 0.001831 NAD+ + 0.000447 NADP+ + 0.185265 L-Phenylalanine + 0.221055 L-Proline + 0.000223 Pyridoxal 5'-phosphate + 0.000223 Riboflavin C17H20N4O6 + 0.215792 L-Serine + 0.004338 Sulfate + 0.000223 5,6,7,8-Tetrahydrofolate + 0.000223 Thiamine diphosphate + 0.253687 L-Threonine + 0.056843 L-Tryptophan + 0.137896 L-Tyrosine + 0.1 Undecaprenyl-diphospho-N-acetylmuramoyl-(N-acetylglucosamine)-L-ala-D-glu-meso-2,6-diaminopimeloyl-D-ala-D-ala + 0.144104 UTP + 0.423162 L-Valine + 0.000341 Zinc => 53.95 ADP + 53.95 H+ + 53.9457 Phosphate + 0.773903 Diphosphate in the cytosol. Biomass reaction, no gene assigned.
- Chorismate + Ammonia => Anthranilate + H2O + Pyruvate in the cytosol. Anthranilate synthase (NH3), encoded by k141_32_24 and k141_32_25.
- 2 H+ + Pyruvate + Thiamine diphosphate => 2-(alpha-Hydroxyethyl)thiamine diphosphate + CO2 in the cytosol. Pyruvate acetaldehydetransferase (decarboxylating), encoded by k141_82_335.
- 2-(alpha-Hydroxyethyl)thiamine diphosphate + 2-Oxobutanoate => (S)-2-Aceto-2-hydroxybutanoate + H+ + Thiamine diphosphate in the cytosol. 2-aceto-2-hydroxybutanoate synthase, encoded by k141_82_335.
- 2-(alpha-Hydroxyethyl)thiamine diphosphate <=> Acetaldehyde + Thiamine diphosphate in the cytosol. PDC, no gene assigned.
- 2-(alpha-Hydroxyethyl)thiamine diphosphate + Pyruvate => (S)-2-Acetolactate + H+ + Thiamine diphosphate in the cytosol. Acetolactate synthase, encoded by k141_82_335.
- 2 H+ + NADH + Ammonia + Pyruvate => L-Alanine + H2O + NAD+ in the cytosol. L-alanine dehydrogenase, encoded by k141_137_4.
- L-Aspartate + H2O + O2 => Hydrogen peroxide + H+ + Ammonia + Oxaloacetate in the cytosol. L-aspartate oxidase (deaminating; oxaloacetate), encoded by k141_109_11.
- 2 Hydrogen peroxide => 2 H2O + O2 in the periplasm. Catalase  periplasm, encoded by k141_76_53.
- ATP + Ammonia + UTP => ADP + CTP + H+ + Phosphate in the cytosol. CTP synthase (NH3), encoded by k141_31_28.
- N2-Formyl-N1-(5-phospho-D-ribosyl)glycinamide + 2 H+ + 5,6,7,8-Tetrahydrofolate => N1-(5-Phospho-D-ribosyl)glycinamide + H2O + 5,10-Methenyltetrahydrofolate in the cytosol. FGFT, encoded by k141_96_48 or k141_99_29.
- Flavodoxin (oxidized) - obsolete + H+ + NADPH => Flavodoxin (reduced) - obsolete + NADP+ in the cytosol. Flavodoxin reductase (NADPH) (EC 1.19.1.1), encoded by k141_12_27 or k141_20_5.
- Fumarate + H+ + NADH => NAD+ + Succinate in the cytosol. Fumarate reductase NADH, encoded by k141_41_61.
- D-Galactose <=> Alpha D galactose in the cytosol. Aldose 1 epimerase, no gene assigned.
- Alpha D galactose + ATP => ADP + Alpha-D-Galactose 1-phosphate + H+ in the cytosol. Galactokinase, encoded by k141_58_9.
- ATP + L-Glutamate + Ammonia => ADP + L-Glutamine + Phosphate in the cytosol. Glutamine synthetase, encoded by k141_105_77 or k141_108_15.
- Glyoxylate + 2 H+ + NADH + Ammonia => Glycine + H2O + NAD+ in the cytosol. Glycine oxidoreductase (NADH), encoded by k141_137_4.
- L-Histidinol + NAD+ => 2 H+ + L-Histidinal + NADH in the cytosol. Histidinol dehydrogenase, encoded by k141_101_15.
- H2O + L-Histidinal + NAD+ => H+ + L-Histidine + NADH in the cytosol. Histidinal dehydrogenase, encoded by k141_101_15.
- 2-C-methyl-D-erythritol 2,4-cyclodiphosphate + 2 Reduced ferredoxin + H+ => 2 Oxidized ferredoxin + 1-hydroxy-2-methyl-2-(E)-butenyl 4-diphosphate + H2O in the cytosol. 2C-methyl-D-erythritol 2,4 cyclodiphosphate dehydratase (FRDX), encoded by k141_68_124.
- Hydrogen peroxide + H+ + NADH => 2 H2O + NAD+ in the cytosol. NADH peroxidase (EC 1.11.1.1), encoded by k141_31_7 or (k141_12_18 and k141_12_19).
- H+ + NADH + O2 => Hydrogen peroxide + NAD+ in the cytosol. NADH oxidase (EC 1.6.3.1, 1.6.3.3), encoded by k141_31_7.
- H+ + O-Succinylbenzoyl-CoA => 1,4-Dihydroxy-2-naphthoyl-CoA + H2O in the cytosol. Naphthoate synthase a, encoded by k141_139_19.
- 1,4-Dihydroxy-2-naphthoyl-CoA + H2O => CoA + 1,4-Dihydroxy-2-naphthoate + H+ in the cytosol. Naphthoate synthase b, no gene assigned.
- 1,4-Dihydroxy-2-naphthoate + NAD+ + All-trans-Octaprenyl diphosphate => 2-Demethylmenaquinone 8 + CO2 + NADH + Diphosphate in the cytosol. 1 4 dihydroxy 2 naphthoate octaprenyltransferase, no gene assigned.
- NAD+ + O-Phospho-4-hydroxy-L-threonine => 2-Amino-3-oxo-4-phosphonooxybutyrate + H+ + NADH in the cytosol. Pyrodoxine-5-phosphate synthase a, encoded by k141_30_48.
- 2-Amino-3-oxo-4-phosphonooxybutyrate + H+ => 3-Amino-2-oxopropyl phosphate + CO2 in the cytosol. Pyrodoxine-5-phosphate synthase b, no gene assigned.
- 3-Amino-2-oxopropyl phosphate + 1-deoxy-D-xylulose 5-phosphate <=> 2 H2O + H+ + Pyridoxine 5'-phosphate + Phosphate in the cytosol. Pyrodoxine-5-phosphate synthase c, encoded by k141_133_52.
- Farnesyl diphosphate + 4 Isopentenyl diphosphate => All-trans-Heptaprenyl diphosphate + 4 Diphosphate in the cytosol. Prenyl transferase, encoded by k141_109_67.
- L-Threonine => 2-Oxobutanoate + H+ + Ammonia in the cytosol. L-threonine deaminase, encoded by k141_129_85.
- C'-(3-Indolyl)-glycerol 3-phosphate => Glyceraldehyde 3-phosphate + Indole in the cytosol. Tryptophan synthase, encoded by k141_32_23 and k141_32_29.
- Indole + L-Serine <=> H2O + L-Tryptophan in the cytosol. Tryptophan synthase, encoded by k141_32_23 and k141_32_29.
- Indolepyruvate + L-Phenylalanine <=> Phenylpyruvate + L-Tryptophan in the cytosol. Aromatic amino acid aminotransferase phenylalanine, encoded by k141_61_28.
- 4-Methyl-2-oxopentanoate + L-Phenylalanine <=> L-Leucine + Phenylpyruvate in the cytosol. Aromatic amino acid aminotransferase phenylalanine, encoded by k141_61_28.
- 4-Methyl-2-oxopentanoate + L-Tryptophan <=> Indolepyruvate + L-Leucine in the cytosol. Aromatic amino acid aminotransferase tryptophan, encoded by k141_61_28.
- (S)-3-Methyl-2-oxopentanoate + L-Tryptophan <=> L-Isoleucine + Indolepyruvate in the cytosol. Aromatic amino acid aminotransferase tryptophan, encoded by k141_61_28.
- (S)-3-Methyl-2-oxopentanoate + L-Phenylalanine <=> L-Isoleucine + Phenylpyruvate in the cytosol. Aromatic amino acid aminotransferase phenylalanine, encoded by k141_61_28.
- (S)-3-Methyl-2-oxopentanoate + L-Tyrosine <=> 3-(4-Hydroxyphenyl)pyruvate + L-Isoleucine in the cytosol. Aromatic amino acid aminotransferase tyrosine, encoded by k141_61_28.
- 4-Methyl-2-oxopentanoate + L-Tyrosine <=> 3-(4-Hydroxyphenyl)pyruvate + L-Leucine in the cytosol. Aromatic amino acid aminotransferase tyrosine, encoded by k141_61_28.
- Phenylpyruvate + L-Tyrosine <=> 3-(4-Hydroxyphenyl)pyruvate + L-Phenylalanine in the cytosol. Aromatic amino acid aminotransferase tyrosine, encoded by k141_61_28.
- Indolepyruvate + L-Tyrosine <=> 3-(4-Hydroxyphenyl)pyruvate + L-Tryptophan in the cytosol. Aromatic amino acid aminotransferase tyrosine, encoded by k141_61_28.

Genes: k141_82_335, k141_61_36, k141_101_98, k141_137_4, k141_32_24, k141_32_25, k141_109_11, k141_76_53, k141_31_28, k141_96_48, k141_99_29, k141_12_27, k141_20_5, k141_41_61, k141_58_9, k141_105_77, k141_108_15, k141_101_15, k141_68_124, k141_31_7, k141_12_18, k141_12_19, k141_139_19, k141_30_48, k141_133_52, k141_109_67, k141_129_85, k141_32_23, k141_32_29, k141_61_28